One subsystem of Path2Models BMID000000142397, a genome-scale metabolic model of Listeria monocytogenes SLCC7179: 32 reactions and 41 genes.
The model assigns no subsystems; reactions are grouped by the KEGG pathway of their KEGG reaction, so a group may be only a fragment of its pathway. Arrows are two-way because the pipeline did not curate directions.

- CoA + acetoacetyl-CoA(4-) <=> 2 acetyl-CoA(4-) in the intracellular. Acetyl-CoA:acetyl-CoA C-acetyltransferase (EC 2.3.1.16, 2.3.1.9), encoded by LMOSLCC7179_1386. KEGG R00238.
- dihydrolipoylprotein + acetyl-CoA(4-) <=> CoA + [Dihydrolipoyllysine-residue acetyltransferase] S-acetyldihydrolipoyllysine in the intracellular. acetyl-CoA:enzyme N6-(dihydrolipoyl)lysine S-acetyltransferase (EC 2.3.1.12), encoded by LMOSLCC7179_1035 or LMOSLCC7179_1033 or LMOSLCC7179_1034 or LMOSLCC7179_1036 or LMOSLCC7179_1341. KEGG R02569.
- H(+) + [Dihydrolipoyllysine-residue acetyltransferase] S-acetyldihydrolipoyllysine + Thiamine diphosphate <=> 2-Hydroxyethyl-ThPP + Enzyme N6-(lipoyl)lysine in the intracellular. R03270 (EC 1.2.4.1), encoded by LMOSLCC7179_1033 or LMOSLCC7179_1034 or LMOSLCC7179_1035 or LMOSLCC7179_1036 or LMOSLCC7179_1341. KEGG R03270.
- H(+) + H(+) + pyruvate + Thiamine diphosphate <=> CO(2) + 2-Hydroxyethyl-ThPP in the intracellular. pyruvate:thiamin diphosphate acetaldehydetransferase (decarboxylating) (EC 1.2.4.1, 2.2.1.6, 4.1.1.1), encoded by LMOSLCC7179_1033 or LMOSLCC7179_1034 or LMOSLCC7179_1956 or LMOSLCC7179_1957 or LMOSLCC7179_1978 or LMOSLCC7179_1035 or LMOSLCC7179_1036 or LMOSLCC7179_1341. KEGG R00014.
- NAD(+) + (S)-malate <=> NADH(2-) + CO(2) + pyruvate in the intracellular. (S)-malate:NAD+ oxidoreductase (decarboxylating) (EC 1.1.1.38, 1.1.1.39, 1.1.1.40, 4.1.1.3), encoded by LMOSLCC7179_1887. KEGG R00214.
- H(+) + pyruvate + dioxygen + phosphate <=> CO(2) + hydrogen peroxide + acetyl phosphate(2-) in the intracellular. Pyruvate:oxygen 2-oxidoreductase (phosphorylating) (EC 1.2.3.3), encoded by LMOSLCC7179_0702. KEGG R00207.
- CoA + acetyl phosphate(2-) <=> acetyl-CoA(4-) + phosphate in the intracellular. acetyl-CoA:phosphate acetyltransferase (EC 2.3.1.8), encoded by LMOSLCC7179_2078. KEGG R00230.
- H2O + acetyl-CoA(4-) + 3-methyl-2-oxobutanoate <=> H(+) + CoA + (2S)-2-isopropylmalate(2-) in the intracellular. acetyl-CoA:3-methyl-2-oxobutanoate C-acetyltransferase (thioester-hydrolysing, carboxymethyl-forming) (EC 2.3.3.13, 4.1.3.12), encoded by LMOSLCC7179_1959. KEGG R01213.
- H(+) + NADH(2-) + acetyl-CoA(4-) <=> CoA + acetaldehyde + NAD(+) in the intracellular. acetaldehyde:NAD+ oxidoreductase (CoA-acetylating) (EC 1.2.1.10), encoded by LMOSLCC7179_1608. KEGG R00228.
- H(+) + NADH(2-) + pyruvate <=> (S)-lactate + NAD(+) in the intracellular. (S)-Lactate:NAD+ oxidoreductase (EC 1.1.1.27), encoded by LMOSLCC7179_0204 or LMOSLCC7179_1507 or LMOSLCC7179_1640. KEGG R00703.
- 2 H(+) + pyruvate + 2 ferrocytochrome c <=> (S)-lactate + 2 ferricytochrome c in the intracellular. (S)-Lactate:ferricytochrome-c 2-oxidoreductase (EC 1.1.2.3), encoded by LMOSLCC7179_0204 or LMOSLCC7179_1507 or LMOSLCC7179_1640. KEGG R00196.
- pyruvate + (S)-malate <=> (S)-lactate + oxaloacetate in the intracellular. (S)-Lactate:oxaloacetate oxidoreductase (EC 1.1.99.7), encoded by LMOSLCC7179_0204 or LMOSLCC7179_1507 or LMOSLCC7179_1640. KEGG R01447.
- pyruvate + ATP + bicarbonate <=> H(+) + oxaloacetate + ADP + phosphate in the intracellular. Pyruvate:carbon-dioxide ligase (ADP-forming) (EC 6.4.1.1), encoded by LMOSLCC7179_1053. KEGG R00344.
- H(+) + oxaloacetate <=> CO(2) + pyruvate in the intracellular. oxaloacetate carboxy-lyase (pyruvate-forming) (EC 1.1.1.38, 1.1.1.40, 4.1.1.-, 4.1.1.3), encoded by LMOSLCC7179_1053. KEGG R00217, R00219.
- H(+) + CO(2) + reduced ferredoxin + acetyl-CoA(4-) <=> CoA + oxidized ferredoxin + pyruvate in the intracellular. pyruvate:ferredoxin 2-oxidoreductase (CoA-acetylating) (EC 1.2.7.-, 1.2.7.1), encoded by LMOSLCC7179_1033 or LMOSLCC7179_1034 or LMOSLCC7179_1035 or LMOSLCC7179_1036 or LMOSLCC7179_1341 or LMOSLCC7179_1378 or LMOSLCC7179_1889 or LMOSLCC7179_0805. KEGG R01196.
- pyruvate + ATP <=> H(+) + ADP + phosphoenolpyruvate in the intracellular. ATP:pyruvate 2-O-phosphotransferase (EC 2.7.1.40), encoded by LMOSLCC7179_1544 or LMOSLCC7179_1901 or LMOSLCC7179_0399. KEGG R00200.
- pyruvate + ATP + phosphate <=> H(+) + diphosphate(3-) + AMP + phosphoenolpyruvate in the intracellular. ATP:pyruvate,phosphate phosphotransferase (EC 2.7.9.1), encoded by LMOSLCC7179_1840. KEGG R00206.
- H2O + pyruvate + ATP <=> 2 H(+) + AMP + phosphoenolpyruvate + phosphate in the intracellular. ATP:pyruvate,water phosphotransferase (EC 2.7.9.2), encoded by LMOSLCC7179_0399 or LMOSLCC7179_1544. KEGG R00199.
- pyruvate + ribonucleoside triphosphate <=> ribonucleoside diphosphate + phosphoenolpyruvate in the intracellular. NTP:pyruvate O2-phosphotransferase (EC 2.7.1.40), encoded by LMOSLCC7179_1544 or LMOSLCC7179_0399. KEGG R02320.
- H(+) + acetate + ATP <=> diphosphate(3-) + acetyl AMP in the intracellular. ATP:acetate adenylyltransferase (EC 6.2.1.1), encoded by LMOSLCC7179_2692. KEGG R00316.
- H(+) + AMP + acetyl-CoA(4-) <=> CoA + acetyl AMP in the intracellular. acetyl adenylate:CoA acetyltransferase (EC 6.2.1.1), encoded by LMOSLCC7179_2692. KEGG R00236.
- acetyl phosphate(2-) + phosphate <=> diphosphate(3-) + acetate in the intracellular. diphosphate:acetate phosphotransferase (EC 2.7.2.12), encoded by LMOSLCC7179_1135 or LMOSLCC7179_1555. KEGG R00320.
- acetyl phosphate(2-) + ADP <=> acetate + ATP in the intracellular. ATP:acetate phosphotransferase (EC 2.7.2.1, 2.7.2.15), encoded by LMOSLCC7179_1135 or LMOSLCC7179_1555. KEGG R00315.
- acetate + propionyl-CoA(4-) <=> acetyl-CoA(4-) + propionate in the intracellular. Acetyl-CoA:propanoate CoA-transferase (EC 2.8.3.1), encoded by LMOSLCC7179_2150. KEGG R00928.
- CoA + pyruvate <=> acetyl-CoA(4-) + formate in the intracellular. Acetyl-CoA:formate C-acetyltransferase (EC 1.97.1.4, 2.3.1.54), encoded by LMOSLCC7179_1378 or LMOSLCC7179_1889 or LMOSLCC7179_1033 or LMOSLCC7179_1034 or LMOSLCC7179_1035 or LMOSLCC7179_1036 or LMOSLCC7179_1341. KEGG R00212.
- H(+) + malonyl-CoA(5-) + ADP + phosphate <=> acetyl-CoA(4-) + ATP + bicarbonate in the intracellular. Acetyl-CoA:carbon-dioxide ligase (ADP-forming) (EC 6.4.1.2), encoded by LMOSLCC7179_1326 or LMOSLCC7179_1327 or LMOSLCC7179_1546 or LMOSLCC7179_1547. KEGG R00742.
- CoA + acetate + ATP <=> acetyl-CoA(4-) + ADP + phosphate in the intracellular. Acetate:CoA ligase (ADP-forming) (EC 6.2.1.13), encoded by LMOSLCC7179_2692. KEGG R00229.
- H2O + acetyl phosphate(2-) <=> H(+) + acetate + phosphate in the intracellular. Acetyl phosphate phosphohydrolase (EC 3.6.1.7), encoded by LMOSLCC7179_1352. KEGG R00317.
- H(+) + NADH(2-) + Enzyme N6-(lipoyl)lysine <=> dihydrolipoylprotein + NAD(+) in the intracellular. enzyme N6-(dihydrolipoyl)lysine:NAD+ oxidoreductase (EC 1.8.1.4), encoded by LMOSLCC7179_1036 or LMOSLCC7179_1341 or LMOSLCC7179_1342 or LMOSLCC7179_1343 or LMOSLCC7179_1344 or LMOSLCC7179_1033 or LMOSLCC7179_1034 or LMOSLCC7179_1035. KEGG R07618.
- methylglyoxal + glutathione <=> (R)-S-lactoylglutathionate(1-) in the intracellular. (R)-S-Lactoylglutathione methylglyoxal-lyase (isomerizing) (EC 4.4.1.5), encoded by LMOSLCC7179_0394 or LMOSLCC7179_2146. KEGG R02530.
- succinate(2-) + Ubiquinone <=> Ubiquinol + fumarate(2-) in the intracellular. Succinate:ubiquinone oxidoreductase (EC 1.3.5.1), encoded by LMOSLCC7179_0341. KEGG R02164.
- H2O + fumarate(2-) <=> (S)-malate in the intracellular. (S)-malate hydro-lyase (fumarate-forming) (EC 4.2.1.2), encoded by LMOSLCC7179_2203. KEGG R01082.

Genes: LMOSLCC7179_1033, LMOSLCC7179_1034, LMOSLCC7179_1956, LMOSLCC7179_1957, LMOSLCC7179_1978, LMOSLCC7179_1035, LMOSLCC7179_1036, LMOSLCC7179_1341, LMOSLCC7179_0204, LMOSLCC7179_1507, LMOSLCC7179_1640, LMOSLCC7179_1544, LMOSLCC7179_1901, LMOSLCC7179_0399, LMOSLCC7179_1342, LMOSLCC7179_1343, LMOSLCC7179_1344, LMOSLCC7179_2203, LMOSLCC7179_1053, LMOSLCC7179_1386, LMOSLCC7179_1959, LMOSLCC7179_1608, LMOSLCC7179_2078, LMOSLCC7179_1135, LMOSLCC7179_1555, LMOSLCC7179_1840, LMOSLCC7179_0394, LMOSLCC7179_2146, LMOSLCC7179_1887, LMOSLCC7179_1378, LMOSLCC7179_1889, LMOSLCC7179_0702, LMOSLCC7179_2692, LMOSLCC7179_2150, LMOSLCC7179_1326, LMOSLCC7179_1327, LMOSLCC7179_1546, LMOSLCC7179_1547, LMOSLCC7179_1352, LMOSLCC7179_0805, LMOSLCC7179_0341

Subsystem: Pyruvate metabolism